Pathway: Streptomycin biosynthesis - Yersinia pestis Shasta
KEGG pathway ypv00521
Organism: Yersinia pestis Shasta (Prokaryotes > Bacteria > Enterobacteria > Yersinia)
Genes are placed on KEGG's reference pathway by orthology. The organism may not use every step.
Class: Metabolism > Biosynthesis of other secondary metabolites

Streptomycin is an aminocyclitol-aminoglycoside antibiotic produced by Streptomyces griseus. Streptomycin consists of aminocyclitol (streptidine), 6-deoxyhexose (streptose), and N-methyl-L-glucosamine moieties, which are formed by independent biosynthetic pathways. All of the moieties are derived from D-glucose. The streptidine moiety is synthesized via myo-inositol, which is then oxidized at C-1 and transaminated to give scyllo-inosamine. After phosphorylation, the compound is transamidinated by arginine. The same procedure is repeated at the C-3 position. The streptose moiety is made from D-glucose via a dTDP-glucose pathway. The exact biosynthetic route for the N-methyl-L-glucosamine moiety is unknown, though the biosynthetic gene cluster have been proposed.

## dTDP-L-Rha biosynthesis, Glc-1P => dTDP-L-Rha (module M00793, partly present)
(1) D-Glucose 1-phosphate => dTDP-glucose. dTTP + D-Glucose 1-phosphate <=> Diphosphate + dTDP-glucose (R02328, EC 2.7.7.24). Catalysed by glucose-1-phosphate thymidylyltransferase: rfbA (BZ15_3847).
(2) dTDP-glucose => dTDP-4-oxo-6-deoxy-D-glucose. dTDP-glucose <=> dTDP-4-oxo-6-deoxy-D-glucose + H2O (R06513, EC 4.2.1.46). Catalysed by dTDP-glucose 4,6-dehydratase: rfbB (BZ15_3846).
(3) dTDP-4-oxo-6-deoxy-D-glucose => dTDP-4-dehydro-beta-L-rhamnose. Reaction R06514. No gene is listed for this step.
(4) dTDP-4-dehydro-beta-L-rhamnose => dTDP-L-rhamnose. Reaction R02777. No gene is listed for this step.

## Further reactions
  D-Glucose 1-phosphate <=> D-Glucose 6-phosphate (R08639, EC 5.4.2.2). Catalysed by phosphoglucomutase: pgm (BZ15_847).
  1D-myo-Inositol 3-phosphate => myo-Inositol. 1D-myo-Inositol 3-phosphate + H2O <=> myo-Inositol + Orthophosphate (R01187, EC 3.1.3.25). Catalysed by myo-inositol-1(or 4)-monophosphatase: suhB (BZ15_630).
  myo-Inositol => 2,4,6/3,5-Pentahydroxycyclohexanone. myo-Inositol + NAD+ <=> 2,4,6/3,5-Pentahydroxycyclohexanone + NADH + H+ (R01183, EC 1.1.1.18). Catalysed by myo-inositol 2-dehydrogenase / D-chiro-inositol 1-dehydrogenase: BZ15_958, BZ15_959.
  D-Glucose => D-Glucose 6-phosphate. ATP + D-Glucose <=> ADP + D-Glucose 6-phosphate (R00299, EC 2.7.1.2). Catalysed by glucokinase: glk (BZ15_556).
